981333.9 (emmamglass/ProbioticsAndWomensHealth): Tryptophan metabolism
Organism: Acinetobacter parvus DSM 16617 = CIP 108168
10 reactions and 16 genes.
The model file names no subsystems; reactions are grouped by the subsystem or pathway that their identifiers have in BiGG, VMH, KEGG or MetaCyc, so a group may be only a fragment of its pathway.
Identifiers like sauo:BV401_39280 are KEGG genes, often of other species, which seem to stand in for this genome's matching genes.

reaction | equation | compartment | EC | gene rule | PMID
rxn11962_c: Hydorogen-peroxide:hydrogen-peroxide oxidoreductase | 2 3-Hydroxyanthranilate + 4 O2 => 2 O2- + Cinnavalininate + 2 H2O2 + 2 H+ | cytosol | 1.11.1.21, 1.11.1.6 | sauo:BV401_39280 or ajo:RZ95_07105 or ajn:BVL33_15345 | -
rxn33618_c: 2-Oxoadipate Dehydrogenase Complex | 2-Oxoadipate + NAD + CoA <=> Glutaryl-CoA + NADH + CO2 | cytosol | 1.2.4.2, 1.8.1.4, 2.3.1.61 | ajn:BVL33_13580 | -
rxn02743_c: 2-Aminomuconate Aminohydrolase | o-Aminomuconate + H2O => 4-Oxalocrotonate + NH3 | cytosol | 3.5.99.5 | pig:EGT29_23055 or lyt:DWG18_05825 | -
rxn38702_c: Indole Acetamide Hydrolase | Indole-3-acetamide + H2O => Indoleacetate + NH3 | cytosol | 3.5.1.4 | lagg:B0E33_10030 or mos:AXE82_09250 or vei:Veis_0353 or yin:CH53_3717 | -
rxn31901_c: Indole-3-acetaldehyde:NAD+ oxidoreductase | Indoleacetaldehyde + H2O + NAD <=> NADH + 2 H+ + Indoleacetate | cytosol | 1.2.1.3 | sld:T261_0279 or bxe:Bxe_A0172 | -
rxn38356_c: 3-Indoleacetonitrile aminohydrolase | 3-Indoleacetonitrile + 2 H2O <=> NH3 + Indoleacetate | cytosol | 3.5.5.1 | amc:MADE_1001325 or aug:URS_3395 | -
rxn34212_c: Arylformamidase | N-Formylkynurenine + H2O <=> L-Kynurenine + Formate + H+ | cytosol | 3.5.1.9 | actn:L083_0659 or hse:Hsero_3656 | -
rxn03362_c: Aryl-formylamine amidohydrolase | 5-Hydroxy-N-formylkynurenine + H2O <=> 5-Hydroxykynurenine + Formate + H+ | cytosol | 3.5.1.9 | actn:L083_0659 or hse:Hsero_3656 | -
rxn00729_c: N-Formylanthranilate amidohydrolase | Formylanthranilate + H2O <=> Formate + H+ + Anthranilate | cytosol | 3.5.1.9 | actn:L083_0659 or hse:Hsero_3656 | -
rxn33432_c: 5-Hydroxyindoleacetaldehyde:NAD+ oxidoreductase | 5-Hydroxyindoleacetaldehyde + H2O + NAD <=> 5-Hydroxyindoleacetate + NADH + 2 H+ | cytosol | 1.2.1.3 | sld:T261_0279 or bxe:Bxe_A0172 | -

Genes: sauo:BV401_39280, ajo:RZ95_07105, ajn:BVL33_15345, ajn:BVL33_13580, pig:EGT29_23055, lyt:DWG18_05825, lagg:B0E33_10030, mos:AXE82_09250, vei:Veis_0353, yin:CH53_3717, actn:L083_0659, hse:Hsero_3656, sld:T261_0279, bxe:Bxe_A0172, amc:MADE_1001325, aug:URS_3395